Cardiolipin Biosynthesis CL(13:0/a-15:0/25:0/25:0) (SMP0270959)

Organism: Mus musculus
Category: Metabolite Pathway / Metabolic

Description:
Cardiolipin (CL) is an important component of the inner mitochondrial membrane where it constitutes about 20% of the total lipid composition. It is essential for the optimal function of numerous enzymes that are involved in mitochondrial energy metabolism (Wikipedia). Cardiolipin biosynthesis occurs mainly in the mitochondria, but there also exists an alternative synthesis route for CDP-diacylglycerol that takes place in the endoplasmic reticulum. This second route may supplement this pathway. All membrane-localized enzymes are coloured dark green in the image. First, dihydroxyacetone phosphate (or glycerone phosphate) from glycolysis is used by the cytosolic enzyme glycerol-3-phosphate dehydrogenase [NAD(+)] to synthesize sn-glycerol 3-phosphate. Second, the mitochondrial outer membrane enzyme glycerol-3-phosphate acyltransferase esterifies an acyl-group to the sn-1 position of sn-glycerol 3-phosphate to form 1-acyl-sn-glycerol 3-phosphate (lysophosphatidic acid or LPA). Third, the enzyme 1-acyl-sn-glycerol-3-phosphate acyltransferase converts LPA into phosphatidic acid (PA or 1,2-diacyl-sn-glycerol 3-phosphate) by esterifying an acyl-group to the sn-2 position of the glycerol backbone. PA is then transferred to the inner mitochondrial membrane to continue cardiolipin synthesis. Fourth, magnesium-dependent phosphatidate cytidylyltransferase catalyzes the conversion of PA into CDP-diacylglycerol. Fifth, CDP-diacylglycerol--glycerol-3-phosphate 3-phosphatidyltransferase synthesizes phosphatidylglycerophosphate (PGP). Sixth, phosphatidylglycerophosphatase and protein-tyrosine phosphatase dephosphorylates PGP to form phosphatidylglycerol (PG). Last, cardiolipin synthase catalyzes the synthesis of cardiolipin by transferring a phosphatidyl group from a second CDP-diacylglycerol to PG. It requires a divalent metal cation cofactor.

References:
PMID 3027100, PMID 3755721, PMID 3015943, PMID 1721057, PMID 16682971, PMID 16141072